One subsystem of GCF_000203855.3_ASM20385v3_genomic (zimmmermann-kogadeeva-group/GEMsembler), a genome-scale metabolic model of an organism or community that the file does not name: 3 reactions and 2 genes.

1. ATP:nicotinamide-nucleotide adenylyltransferase, EC 2.7.7.18
   ATP + Nicotinamide ribonucleotide <-> PPi + NAD  (cytosol)
   Genes: NC_004567.2_1399060_1399614

2. ATP:nicotinamide-nucleotide adenylyltransferase, EC 2.7.7.18
   ATP + Nicotinate ribonucleotide <-> PPi + Deamido-NAD  (cytosol)
   Genes: NC_004567.2_1399060_1399614

3. deamido-NAD+:ammonia ligase (AMP-forming), EC 6.3.1.5
   ATP + NH3 + Deamido-NAD -> PPi + 2 H+ + NAD + AMP  (cytosol)
   Genes: NC_004567.2_522053_522877

Genes: NC_004567.2_1399060_1399614, NC_004567.2_522053_522877

Subsystem: NAD biosynthesis from 2-amino-3-carboxymuconate semialdehyde